# Nitrogen cycle - Kribbella flavida
KEGG pathway kfl01310
Organism: Kribbella flavida (Prokaryotes > Bacteria > Actinomycetota > Kribbella)
Projected from a reference pathway through KEGG orthologs, so not all of it need apply to this organism.
Class: Pathway map

This map is essentially the same as map00910 Nitrogen metabolism, but an emphasis here is how chemical compounds are transformed as a biogeochemical cycle and how different microorganisms are involved in specific transformation processes represented by KEGG module M numbers. They include: nitrogen fixation of converting atmospheric nitrogen to ammonia by diazotrophs, such as Rhizobium and Klebsiella, nitrification or oxidation of ammonia to nitrite and nitrate by denitrifying bacteria, such as Nitrosospira, denitrification or reduction of nitrate ultimately to molecular nitrogen by denitrifying bacteria, such as Pseudomonas, dissimilatory nitrate reduction from nitrate to ammonia by many bacteria including Enterobacteria, and annamox or anaerobic ammonium oxidation for conversion of nitrite and ammonium ion directly to molecular nitrogen by certain Planctomycetota. In the nitrogen cycle, eukaryotes are involved only in the energy-consuming assimilatory nitrate reduction. More details of organism groups responsible for each transformation step can be viewed from Taxonomy mapping.

## Dissimilatory nitrate reduction, nitrate => ammonia (module M00530, complete in this genome)
1) Nitrate => Nitrite. Nitrite + Acceptor + H2O <=> Nitrate + Reduced acceptor (R00798, EC 1.7.99.-). Catalysed by nitrate reductase / nitrite oxidoreductase, alpha subunit: Kfla_4150; nitrate reductase / nitrite oxidoreductase, beta subunit: Kfla_4151; assimilatory nitrate reductase catalytic subunit: Kfla_1411; nitrate reductase gamma subunit: Kfla_4153. Alternatively: Nitrate + Hydroquinone <=> Nitrite + Quinone + H2O (R09497, EC 1.7.5.1). Catalysed by nitrate reductase / nitrite oxidoreductase, alpha subunit: Kfla_4150; nitrate reductase / nitrite oxidoreductase, beta subunit: Kfla_4151; nitrate reductase gamma subunit: Kfla_4153.
2) Nitrite => Ammonia. Ammonia + 3 NAD+ + 2 H2O <=> Nitrite + 3 NADH + 3 H+ (R00787, EC 1.7.1.15). Catalysed by nitrite reductase (NADH) large subunit: Kfla_1412; nitrite reductase (NADH) small subunit: Kfla_1413.

## Modules complete in this genome
* Dissimilatory nitrate reduction, nitrate => ammonia (M00530)
